2-Oxocarboxylic acid metabolism - Methylophaga nitratireducenticrescens
KEGG pathway mej01210
Organism: Methylophaga nitratireducenticrescens (Prokaryotes > Bacteria > other Gammaproteobacteria > Methylophaga)
Projected from a reference pathway through KEGG orthologs, so not all of it need apply to this organism.
Class: Pathway map

2-Oxocarboxylic acids, also called 2-oxo acids and alpha-keto acids, are the most elementary set of metabolites that includes pyruvate (2-oxopropanoate), 2-oxobutanoate, oxaloacetate (2-oxosuccinate) and 2-oxoglutarate. This diagram illustrates the architecture of chain extension and modification reaction modules for 2-oxocarboxylic acids. The chain extension module RM001 is a tricarboxylic pathway where acetyl-CoA derived carbon is used to extend the chain length by one. The chain modification modules RM002 (including RM032) and RM033, together with a reductive amination step (RC00006 or RC00036), generate basic and branched-chain amino acids, respectively. The modification module RM030 is used in the biosynthesis of glucosinolates, a class of plant secondary metabolites, for conversion to oxime followed by addition of thio-glucose moiety. Furthermore, the chain extension from 2-oxoadipate to 2-oxosuberate is followed by coenzyme B biosynthesis in methonogenic archaea.

Valine/isoleucine biosynthesis, pyruvate => valine / 2-oxobutanoate => isoleucine (module M00019, complete in this genome):
1. Pyruvate => (S)-2-Acetolactate. (S)-2-Acetolactate + CO2 <=> 2 Pyruvate (R00226, EC 2.2.1.6). Catalysed by acetolactate synthase I/II/III large subunit: ilvB (Q7A_2048), Q7A_2839, Q7A_419; acetolactate synthase I/III small subunit: Q7A_2047.
2. (S)-2-Acetolactate <=> 3-Hydroxy-3-methyl-2-oxobutanoic acid (R05071, EC 1.1.1.86). Catalysed by ketol-acid reductoisomerase: Q7A_2046.
3. 3-Hydroxy-3-methyl-2-oxobutanoic acid => (R)-2,3-Dihydroxy-3-methylbutanoate. (R)-2,3-Dihydroxy-3-methylbutanoate + NADP+ <=> 3-Hydroxy-3-methyl-2-oxobutanoic acid + NADPH + H+ (R04440, EC 1.1.1.86). Catalysed by ketol-acid reductoisomerase: Q7A_2046.
Alternative to steps 2-3: (S)-2-Acetolactate => (R)-2,3-Dihydroxy-3-methylbutanoate. (R)-2,3-Dihydroxy-3-methylbutanoate + NADP+ <=> (S)-2-Acetolactate + NADPH + H+ (R04439, EC 1.1.1.86). Catalysed by ketol-acid reductoisomerase: Q7A_2046.
4. (R)-2,3-Dihydroxy-3-methylbutanoate => 3-Methyl-2-oxobutanoic acid. (R)-2,3-Dihydroxy-3-methylbutanoate <=> 3-Methyl-2-oxobutanoic acid + H2O (R04441, EC 4.2.1.9). Catalysed by dihydroxy-acid dehydratase: Q7A_28, ilvD (Q7A_834).
5. 3-Methyl-2-oxobutanoic acid <=> L-Valine. L-Valine + 2-Oxoglutarate <=> 3-Methyl-2-oxobutanoic acid + L-Glutamate (R01214, EC 2.6.1.42). Catalysed by branched-chain amino acid aminotransferase: Q7A_15.
6. New starting compound: 2-Oxobutanoate => (S)-2-Aceto-2-hydroxybutanoate. Pyruvate + 2-Oxobutanoate <=> (S)-2-Aceto-2-hydroxybutanoate + CO2 (R08648, EC 2.2.1.6). Catalysed by acetolactate synthase I/II/III large subunit: ilvB, Q7A_2839, Q7A_419; acetolactate synthase I/III small subunit: Q7A_2047.
7. (S)-2-Aceto-2-hydroxybutanoate <=> (R)-3-Hydroxy-3-methyl-2-oxopentanoate (R05069, EC 1.1.1.86). Catalysed by ketol-acid reductoisomerase: Q7A_2046.
8. (R)-3-Hydroxy-3-methyl-2-oxopentanoate => (R)-2,3-Dihydroxy-3-methylpentanoate. (R)-2,3-Dihydroxy-3-methylpentanoate + NADP+ <=> (R)-3-Hydroxy-3-methyl-2-oxopentanoate + NADPH + H+ (R05068, EC 1.1.1.86). Catalysed by ketol-acid reductoisomerase: Q7A_2046.
9. (R)-2,3-Dihydroxy-3-methylpentanoate => (S)-3-Methyl-2-oxopentanoic acid. (R)-2,3-Dihydroxy-3-methylpentanoate <=> (S)-3-Methyl-2-oxopentanoic acid + H2O (R05070, EC 4.2.1.9). Catalysed by dihydroxy-acid dehydratase: Q7A_28, ilvD.
10. (S)-3-Methyl-2-oxopentanoic acid <=> L-Isoleucine. L-Isoleucine + 2-Oxoglutarate <=> (S)-3-Methyl-2-oxopentanoic acid + L-Glutamate (R02199, EC 2.6.1.42). Catalysed by branched-chain amino acid aminotransferase: Q7A_15.

Citrate cycle, first carbon oxidation, oxaloacetate => 2-oxoglutarate (module M00010, complete in this genome):
1. Oxaloacetate + Acetyl-CoA => Citrate. Citrate + CoA <=> Acetyl-CoA + H2O + Oxaloacetate (R00351, EC 2.3.3.1, 2.3.3.5). Catalysed by citrate synthase: Q7A_2823.
2. Citrate => Isocitrate. Citrate <=> cis-Aconitate + H2O (R01325, EC 4.2.1.3). Catalysed by aconitate hydratase 2 / 2-methylisocitrate dehydratase: acnB (Q7A_2075). Then: Isocitrate <=> cis-Aconitate + H2O (R01900, EC 4.2.1.3). Catalysed by aconitate hydratase 2 / 2-methylisocitrate dehydratase: acnB. Alternatively: Citrate <=> Isocitrate (R01324, EC 4.2.1.3). Catalysed by aconitate hydratase 2 / 2-methylisocitrate dehydratase: acnB.
3. Isocitrate => 2-Oxoglutarate. Isocitrate + NADP+ <=> Oxalosuccinate + NADPH + H+ (R01899, EC 1.1.1.42). Catalysed by isocitrate dehydrogenase: Q7A_266. Then: Oxalosuccinate <=> 2-Oxoglutarate + CO2 (R00268, EC 1.1.1.42). Catalysed by isocitrate dehydrogenase: Q7A_266. Alternatively: Isocitrate + NADP+ <=> 2-Oxoglutarate + CO2 + NADPH + H+ (R00267, EC 1.1.1.42). Catalysed by isocitrate dehydrogenase: Q7A_266.

Ornithine biosynthesis, glutamate => ornithine (module M00028, complete in this genome):
1. L-Glutamate => N-Acetyl-L-glutamate. Acetyl-CoA + L-Glutamate <=> CoA + N-Acetyl-L-glutamate (R00259, EC 2.3.1.1). Catalysed by glutamate N-acetyltransferase / amino-acid N-acetyltransferase: Q7A_1027; amino-acid N-acetyltransferase: Q7A_29.
2. N-Acetyl-L-glutamate => N-Acetyl-L-glutamate 5-phosphate. ATP + N-Acetyl-L-glutamate <=> ADP + N-Acetyl-L-glutamate 5-phosphate (R02649, EC 2.7.2.8). Catalysed by acetylglutamate kinase: argB (Q7A_2417).
3. N-Acetyl-L-glutamate 5-phosphate => N-Acetyl-L-glutamate 5-semialdehyde. N-Acetyl-L-glutamate 5-semialdehyde + Orthophosphate + NADP+ <=> N-Acetyl-L-glutamate 5-phosphate + NADPH + H+ (R03443, EC 1.2.1.38). Catalysed by N-acetyl-gamma-glutamyl-phosphate reductase: Q7A_134.
4. N-Acetyl-L-glutamate 5-semialdehyde => N-Acetylornithine. N-Acetylornithine + 2-Oxoglutarate <=> N-Acetyl-L-glutamate 5-semialdehyde + L-Glutamate (R02283, EC 2.6.1.11). Catalysed by acetylornithine/N-succinyldiaminopimelate aminotransferase: Q7A_2038.
5. N-Acetylornithine => L-Ornithine. N-Acetylornithine + L-Glutamate <=> L-Ornithine + N-Acetyl-L-glutamate (R02282, EC 2.3.1.35). Catalysed by glutamate N-acetyltransferase / amino-acid N-acetyltransferase: Q7A_1027.

Leucine biosynthesis, 2-oxoisovalerate => 2-oxoisocaproate (module M00432, complete in this genome):
1. 3-Methyl-2-oxobutanoic acid + Acetyl-CoA => alpha-Isopropylmalate. alpha-Isopropylmalate + CoA <=> Acetyl-CoA + 3-Methyl-2-oxobutanoic acid + H2O (R01213, EC 2.3.3.13). Catalysed by 2-isopropylmalate synthase: Q7A_2043, leuA (Q7A_3007).
2. alpha-Isopropylmalate => (2R,3S)-3-Isopropylmalate. alpha-Isopropylmalate <=> 2-Isopropylmaleate + H2O (R03968, EC 4.2.1.33). Catalysed by 3-isopropylmalate/(R)-2-methylmalate dehydratase large subunit: leuC (Q7A_2503); 3-isopropylmalate/(R)-2-methylmalate dehydratase small subunit: leuD (Q7A_2201). Then: (2R,3S)-3-Isopropylmalate <=> 2-Isopropylmaleate + H2O (R04001, EC 4.2.1.33). Catalysed by 3-isopropylmalate/(R)-2-methylmalate dehydratase large subunit: leuC; 3-isopropylmalate/(R)-2-methylmalate dehydratase small subunit: leuD.
3. (2R,3S)-3-Isopropylmalate => 4-Methyl-2-oxopentanoate. (2R,3S)-3-Isopropylmalate + NAD+ <=> (2S)-2-Isopropyl-3-oxosuccinate + NADH + H+ (R04426, EC 1.1.1.85). Catalysed by 3-isopropylmalate dehydrogenase: leuB (Q7A_2200). Then: 4-Methyl-2-oxopentanoate + CO2 <=> (2S)-2-Isopropyl-3-oxosuccinate (R01652). Non-enzymatic.

Ectoine biosynthesis, aspartate => ectoine (module M00033, complete in this genome):
1. L-Aspartate => 4-Phospho-L-aspartate. ATP + L-Aspartate <=> ADP + 4-Phospho-L-aspartate (R00480, EC 2.7.2.4). Catalysed by aspartate kinase: Q7A_1478, Q7A_1662.
2. 4-Phospho-L-aspartate => L-Aspartate 4-semialdehyde. L-Aspartate 4-semialdehyde + Orthophosphate + NADP+ <=> 4-Phospho-L-aspartate + NADPH + H+ (R02291, EC 1.2.1.11). Catalysed by aspartate-semialdehyde dehydrogenase: Q7A_2199.
3. L-Aspartate 4-semialdehyde => L-2,4-Diaminobutanoate. L-Glutamate + L-Aspartate 4-semialdehyde <=> 2-Oxoglutarate + L-2,4-Diaminobutanoate (R06977, EC 2.6.1.76). Catalysed by diaminobutyrate-2-oxoglutarate transaminase: Q7A_1187, ectB (Q7A_1476).
4. L-2,4-Diaminobutanoate => N(gamma)-Acetyldiaminobutyrate. L-2,4-Diaminobutanoate + Acetyl-CoA <=> N(gamma)-Acetyldiaminobutyrate + CoA (R06978, EC 2.3.1.178). Catalysed by L-2,4-diaminobutyric acid acetyltransferase: ectA (Q7A_1475).
5. N(gamma)-Acetyldiaminobutyrate => Ectoine. N(gamma)-Acetyldiaminobutyrate <=> H2O + Ectoine (R06979, EC 4.2.1.108). Catalysed by L-ectoine synthase: Q7A_1477.

Isoleucine biosynthesis, pyruvate => 2-oxobutanoate (module M00535, partly present):
1. Pyruvate => (R)-2-Methylmalate. Reaction R07399. No gene is listed for this step.
2. (R)-2-Methylmalate => 2-Methylmaleate. (R)-2-Methylmalate <=> 2-Methylmaleate + H2O (R03896, EC 4.2.1.35). Catalysed by 3-isopropylmalate/(R)-2-methylmalate dehydratase large subunit: leuC; 3-isopropylmalate/(R)-2-methylmalate dehydratase small subunit: leuD.
3. 2-Methylmaleate => D-erythro-3-Methylmalate. 2-Methylmaleate + H2O <=> D-erythro-3-Methylmalate (R03898, EC 4.2.1.35). Catalysed by 3-isopropylmalate/(R)-2-methylmalate dehydratase large subunit: leuC; 3-isopropylmalate/(R)-2-methylmalate dehydratase small subunit: leuD.
4. D-erythro-3-Methylmalate => 2-Oxobutanoate. 2-Oxobutanoate + CO2 + NADH + H+ <=> D-erythro-3-Methylmalate + NAD+ (R00994, EC 1.1.1.85). Catalysed by 3-isopropylmalate dehydrogenase: leuB.

Further reactions:
Links 2-Oxoglutarate + L-Phenylalanine and L-Glutamate + Phenylpyruvate. L-Phenylalanine + 2-Oxoglutarate <=> Phenylpyruvate + L-Glutamate (R00694, EC 2.6.1.1). Catalysed by aspartate aminotransferase: Q7A_1460.
Links 2-Oxoglutarate + L-Tyrosine and L-Glutamate + 3-(4-Hydroxyphenyl)pyruvate. L-Tyrosine + 2-Oxoglutarate <=> 3-(4-Hydroxyphenyl)pyruvate + L-Glutamate (R00734, EC 2.6.1.1). Catalysed by aspartate aminotransferase: Q7A_1460.
2-Oxoglutarate => Succinyl-CoA. 2-Oxoglutarate + CoA + NAD+ <=> Succinyl-CoA + CO2 + NADH + H+ (R08549, EC 1.2.1.105). Catalysed by dihydrolipoyl dehydrogenase: lpdA (Q7A_2083).
2-Oxoadipate => Glutaryl-CoA. 2-Oxoadipate + CoA + NAD+ <=> Glutaryl-CoA + CO2 + NADH + H+ (R01933, EC 1.2.1.-). Catalysed by dihydrolipoyl dehydrogenase: lpdA.
Pyruvate => Acetyl-CoA. Pyruvate + CoA + NAD+ <=> Acetyl-CoA + CO2 + NADH + H+ (R00209, EC 1.2.1.104). Catalysed by pyruvate dehydrogenase E1 component: aceE (Q7A_2085); dihydrolipoyl dehydrogenase: lpdA; pyruvate dehydrogenase E2 component (dihydrolipoyllysine-residue acetyltransferase): aceF (Q7A_2084).
3-Methyl-2-oxobutanoic acid => 2-Methylpropanoyl-CoA. 3-Methyl-2-oxobutanoic acid + CoA + NAD+ <=> 2-Methylpropanoyl-CoA + CO2 + NADH + H+ (R01210, EC 1.2.1.25). Catalysed by dihydrolipoyl dehydrogenase: lpdA.
2-Oxobutanoate <=> (S)-2-Aminobutanoate. (S)-2-Aminobutanoate + 2-Oxoglutarate <=> 2-Oxobutanoate + L-Glutamate (R10991, EC 2.6.1.42). Catalysed by branched-chain amino acid aminotransferase: Q7A_15.
(S)-3-Methyl-2-oxopentanoic acid => (S)-2-Methylbutanoyl-CoA. (S)-3-Methyl-2-oxopentanoic acid + CoA + NAD+ <=> (S)-2-Methylbutanoyl-CoA + CO2 + NADH + H+ (R03171, EC 1.2.1.25). Catalysed by dihydrolipoyl dehydrogenase: lpdA.
Oxaloacetate <=> L-Aspartate. L-Aspartate + 2-Oxoglutarate <=> Oxaloacetate + L-Glutamate (R00355, EC 2.6.1.1). Catalysed by aspartate aminotransferase: Q7A_1460.
alpha-Isopropylmalate => (2R,3S)-3-Isopropylmalate. (2R,3S)-3-Isopropylmalate <=> alpha-Isopropylmalate (R10170, EC 4.2.1.33). Catalysed by 3-isopropylmalate/(R)-2-methylmalate dehydratase large subunit: leuC; 3-isopropylmalate/(R)-2-methylmalate dehydratase small subunit: leuD.
(2R,3S)-3-Isopropylmalate => 4-Methyl-2-oxopentanoate. (2R,3S)-3-Isopropylmalate + NAD+ <=> 4-Methyl-2-oxopentanoate + CO2 + NADH + H+ (R10052, EC 1.1.1.85). Catalysed by 3-isopropylmalate dehydrogenase: leuB.
4-Methyl-2-oxopentanoate <=> L-Leucine. L-Leucine + 2-Oxoglutarate <=> 4-Methyl-2-oxopentanoate + L-Glutamate (R01090, EC 2.6.1.42). Catalysed by branched-chain amino acid aminotransferase: Q7A_15.
4-Methyl-2-oxopentanoate => 3-Methylbutanoyl-CoA. 4-Methyl-2-oxopentanoate + CoA + NAD+ <=> 3-Methylbutanoyl-CoA + CO2 + NADH + H+ (R01651, EC 1.2.1.25). Catalysed by dihydrolipoyl dehydrogenase: lpdA.
2-(2'-Methylthio)ethylmalic acid <=> 3-(2'-Methylthio)ethylmalic acid (R08620, EC 4.2.1.170). Catalysed by 3-isopropylmalate/(R)-2-methylmalate dehydratase large subunit: leuC.
Links 2-Oxo-5-methylthiopentanoic acid and Homomethionine. 2-Oxo-5-methylthiopentanoic acid + L-Amino acid <=> Homomethionine + 2-Oxo acid (R08622, EC 2.6.1.-). Catalysed by branched-chain amino acid aminotransferase: Q7A_15.
2-(3'-Methylthio)propylmalic acid <=> 3-(3'-Methylthio)propylmalic acid (R08624, EC 4.2.1.170). Catalysed by 3-isopropylmalate/(R)-2-methylmalate dehydratase large subunit: leuC.
Links 2-Oxo-6-methylthiohexanoic acid and Dihomomethionine. 2-Oxo-6-methylthiohexanoic acid + L-Amino acid <=> Dihomomethionine + 2-Oxo acid (R08626, EC 2.6.1.-). Catalysed by branched-chain amino acid aminotransferase: Q7A_15.
2-(4'-Methylthio)butylmalic acid <=> 3-(4'-Methylthio)butylmalic acid (R08628, EC 4.2.1.170). Catalysed by 3-isopropylmalate/(R)-2-methylmalate dehydratase large subunit: leuC.
2-(5'-Methylthio)pentylmalic acid <=> 3-(5'-Methylthio)pentylmalic acid (R08634, EC 4.2.1.170). Catalysed by 3-isopropylmalate/(R)-2-methylmalate dehydratase large subunit: leuC.
2-(6'-Methylthio)hexylmalic acid <=> 3-(6'-Methylthio)hexylmalic acid (R08641, EC 4.2.1.170). Catalysed by 3-isopropylmalate/(R)-2-methylmalate dehydratase large subunit: leuC.
2-(7'-Methylthio)heptylmalic acid <=> 3-(7'-Methylthio)heptylmalic acid (R08645, EC 4.2.1.170). Catalysed by 3-isopropylmalate/(R)-2-methylmalate dehydratase large subunit: leuC.

Modules complete in this genome:
Valine/isoleucine biosynthesis, pyruvate => valine / 2-oxobutanoate => isoleucine (M00019)
Ornithine biosynthesis, glutamate => ornithine (M00028)
Ectoine biosynthesis, aspartate => ectoine (M00033)
Citrate cycle, first carbon oxidation, oxaloacetate => 2-oxoglutarate (M00010)
Leucine biosynthesis, 2-oxoisovalerate => 2-oxoisocaproate (M00432)
Pyruvate oxidation, pyruvate => acetyl-CoA (M00307)
